1382924.3 (emmamglass/PATHGENN): Exchange and demand reactions
Organism: Helicobacter pylori oki422
43 reactions.

Boundary reactions, extracellular, both ways: Na+; Mn2+; Cl-; Co2+; PAN; L-Proline; L-Tyrosine; L-Histidine; Nicotinamide; Cytosine; L-Arginine; L-Isoleucine; L-Lysine; L-Methionine; L-Valine; Riboflavin; HYXN; L-Threonine; Phosphate; L-Cysteine; Folate; K+; Ca2+; Pyridoxol; Mg; BIOT; L-Tryptophan; Fe2+; L-Leucine; L-Alanine; L-Asparagine; L-Aspartate; L-Glutamine; L-Glutamate; Glycine; L-Phenylalanine; L-Serine; D-Glucose.

Boundary reactions, cytosol, both ways: N2; 2-Oxoglutarate; H2CO3; H2S2O3.

Boundary reactions, cytosol, leaves the system: Biomass.